Transport, extracellular in an organism or community that the file does not name
Subsystem of SRR9222072.asm1 (Gibbons-Lab/2021_microbiome_course_data), a genome-scale metabolic model of an organism or community that the file does not name. It holds 54 reactions and 43 genes.
The model file names no subsystems; reactions are grouped by the subsystem or pathway that their identifiers have in BiGG, VMH, KEGG or MetaCyc, so a group may be only a fragment of its pathway.

reaction | equation | compartment | EC | gene rule | PMID
L arabinitol transport via passive diffusion | L Arabinitol [extracellular space] <=> L Arabinitol [cytosol] | several | - | - | -
Acetaldehyde reversible transport | Acetaldehyde [extracellular space] <=> Acetaldehyde [cytosol] | several | - | none (spontaneous) | -
N-acetyl-D-mannosamine transport via PTS | N-Acetyl-D-mannosamine [extracellular space] + Phosphoenolpyruvate [cytosol] => N-Acetyl-D-mannosamine 6-phosphate [cytosol] + Pyruvate [cytosol] | several | - | k79_90_73 or (k79_83_73 and k79_83_74) | -
N-acetylneuraminate proton symport | N-Acetylneuraminate [extracellular space] + H+ [extracellular space] => N-Acetylneuraminate [cytosol] + H+ [cytosol] | several | - | k79_116_44 | -
L alanine reversible transport via proton symport | L-Alanine [extracellular space] + H+ [extracellular space] => L-Alanine [cytosol] + H+ [cytosol] | several | - | k79_44_52 or k79_85_37 | -
Alanine-Sodium symporter | L-Alanine [extracellular space] + Sodium [extracellular space] => L-Alanine [cytosol] + Sodium [cytosol] | several | - | k79_109_78 or k79_44_52 or k79_73_122 or k79_85_37 | -
L-asparagine transport in via sodium symport | L-Asparagine [extracellular space] + Sodium [extracellular space] => L-Asparagine [cytosol] + Sodium [cytosol] | several | - | k79_109_78 or k79_73_122 | -
Benzoate transport (diffusion) | Benzoate [extracellular space] <=> Benzoate [cytosol] | several | - | none (spontaneous) | -
CAATPS | ATP [cytosol] + 2 Calcium [cytosol] + H2O [cytosol] => ADP [cytosol] + 2 Calcium [extracellular space] + H+ [extracellular space] + Phosphate [cytosol] | several | - | k79_12_134 | -
CO2 transporter via diffusion | CO2 [extracellular space] <=> CO2 [cytosol] | several | - | none (spontaneous) | -
L cysteine reversible transport via proton symport | L-Cysteine [extracellular space] + H+ [extracellular space] => L-Cysteine [cytosol] + H+ [cytosol] | several | - | k79_44_57 | -
Cytidine transport in via sodium symport | Cytidine [extracellular space] + Sodium [extracellular space] => Cytidine [cytosol] + Sodium [cytosol] | several | - | k79_104_162 | -
Deoxyadenosine transport in via proton symport | Deoxyadenosine [extracellular space] + H+ [extracellular space] => Deoxyadenosine [cytosol] + H+ [cytosol] | several | - | k79_104_162 | -
Deoxycytidine transport in via proton symport | Deoxycytidine [extracellular space] + H+ [extracellular space] => Deoxycytidine [cytosol] + H+ [cytosol] | several | - | k79_104_162 | -
Deoxyguanosine transport in via proton symport | Deoxyguanosine [extracellular space] + H+ [extracellular space] => Deoxyguanosine [cytosol] + H+ [cytosol] | several | - | k79_104_162 | -
Deoxyinosine transport in via proton symport | Deoxyinosine [extracellular space] + H+ [extracellular space] => Deoxyinosine [cytosol] + H+ [cytosol] | several | - | k79_104_162 | -
Deoxyribose transport via ABC system | ATP [cytosol] + Deoxyribose [extracellular space] + H2O [cytosol] => ADP [cytosol] + Deoxyribose [cytosol] + H+ [cytosol] + Phosphate [cytosol] | several | - | k79_110_33 | -
Deoxyuridine transport in via proton symport | Deoxyuridine [extracellular space] + H+ [extracellular space] => Deoxyuridine [cytosol] + H+ [cytosol] | several | - | k79_104_162 | -
Ethanolamine transport via diffusion  extracellular | Ethanolamine [extracellular space] <=> Ethanolamine [cytosol] | several | - | k79_44_30 | -
Iron  II  transport | Fe2+ [extracellular space] => Fe2+ [cytosol] | several | - | k79_104_148 or k79_44_62 or k79_60_70 or k79_78_1 or k79_78_2 or k79_78_3 or k79_90_79 | -
Transport of N-Formimidoyl-L-Glutamate | N-Formimidoyl-L-glutamate [cytosol] <=> N-Formimidoyl-L-glutamate [extracellular space] | several | - | - | -
Formate transport via diffusion | Formate [cytosol] => Formate [extracellular space] | several | - | k79_73_103 | -
Fructose transport via PEP:Pyr PTS (f6p generating) | D-Fructose [extracellular space] + Phosphoenolpyruvate [cytosol] => D-Fructose 6-phosphate [cytosol] + Pyruvate [cytosol] | several | - | k79_121_92 or k79_12_30 or k79_85_79 or (k79_57_28 and k79_57_29) or (k79_85_78 and k79_85_80) or (k79_85_79 and k79_85_80) or (k79_85_78 and k79_85_79 and k79_85_80) | -
Fumarate transport via proton symport (2 H) | Fumarate [extracellular space] + 2 H+ [extracellular space] => Fumarate [cytosol] + 2 H+ [cytosol] | several | - | k79_44_57 | -
Glycoaldehydye reversible transport | Glycolaldehyde [extracellular space] <=> Glycolaldehyde [cytosol] | several | - | - | -
Glycolate transport via diffusion | Glycolate [extracellular space] <=> Glycolate [cytosol] | several | - | - | -
Glycine reversible transport via proton symport | Glycine [extracellular space] + H+ [extracellular space] => Glycine [cytosol] + H+ [cytosol] | several | - | k79_44_52 or k79_85_37 | -
Glycine transport via sodium symport | Glycine [extracellular space] + Sodium [extracellular space] => Glycine [cytosol] + Sodium [cytosol] | several | - | k79_109_78 or k79_44_52 or k79_73_122 | -
Guanine transport | Guanine [extracellular space] <=> Guanine [cytosol] | several | - | k79_90_67 | -
Guanine reversible transport via proton symport | Guanine [extracellular space] + H+ [extracellular space] => Guanine [cytosol] + H+ [cytosol] | several | - | k79_37_8 | -
H2O transport via diffusion | H2O [extracellular space] <=> H2O [cytosol] | several | - | none (spontaneous) | -
Hypoxanthine reversible transport via proton symport | H+ [extracellular space] + Hypoxanthine [extracellular space] => H+ [cytosol] + Hypoxanthine [cytosol] | several | - | k79_37_8 | -
Potassium reversible transport  via proton symport | H+ [extracellular space] + Potassium [extracellular space] => H+ [cytosol] + Potassium [cytosol] | several | - | k79_121_66 or (k79_104_93 and k79_59_3) or (k79_121_66 and k79_59_3) | -
Maltotetraose transport via ABC system | ATP [cytosol] + H2O [cytosol] + Maltotetraose [extracellular space] => ADP [cytosol] + H+ [cytosol] + Maltotetraose [cytosol] + Phosphate [cytosol] | several | 3.6.3 | k79_67_2 and k79_67_3 | -
Maltose transport in via proton symport | H+ [extracellular space] + Maltose [extracellular space] => H+ [cytosol] + Maltose [cytosol] | several | - | k79_116_44 | -
Malate transport via proton symport (2 H) | 2 H+ [extracellular space] + L-Malate [extracellular space] => 2 H+ [cytosol] + L-Malate [cytosol] | several | - | k79_44_57 | -
D mannose transport in via proton symport | H+ [extracellular space] + D-Mannose [extracellular space] => H+ [cytosol] + D-Mannose [cytosol] | several | - | k79_116_44 | -
Sodium proton antiporter  HNA is 11 | H+ [extracellular space] + Sodium [cytosol] => H+ [cytosol] + Sodium [extracellular space] | several | - | k79_101_32 or k79_117_22 or k79_12_142 or k79_77_2 | -
Ammonia reversible transport | Ammonium [extracellular space] <=> Ammonium [cytosol] | several | - | k79_123_24 | -
NMN permease | NMN [extracellular space] => NMN [cytosol] | several | - | k79_115_2 | -
Nmntp | H+ [extracellular space] + NMN [extracellular space] => H+ [cytosol] + NMN [cytosol] | several | - | k79_115_2 | -
NO transport (diffusion) | Nitric oxide [extracellular space] <=> Nitric oxide [cytosol] | several | - | - | -
Octadecenoate  n C181  transport in via uniport | Octadecenoate (n-C18:1) [extracellular space] <=> Octadecenoate (n-C18:1) [cytosol] | several | - | - | -
Phenylacetaldehyde transport  extracellular | Phenylacetaldehyde [cytosol] <=> Phenylacetaldehyde [extracellular space] | several | - | - | -
Heme transport | Protoheme [extracellular space] <=> Protoheme [cytosol] | several | - | - | -
Pyridoxine transport via diffusion | Pyridoxine [extracellular space] <=> Pyridoxine [cytosol] | several | - | - | -
Spermidine transport in via proton antiport | H+ [extracellular space] + Spermidine [cytosol] => H+ [cytosol] + Spermidine [extracellular space] | several | - | - | -
Succinate transport via proton symport | H+ [extracellular space] + Succinate [extracellular space] => H+ [cytosol] + Succinate [cytosol] | several | - | k79_44_57 | -
Sucrose transport in via proton symport | H+ [extracellular space] + Sucrose [extracellular space] => H+ [cytosol] + Sucrose [cytosol] | several | - | k79_116_44 | -
Thymidine transport in via sodium symport | Sodium [extracellular space] + Thymidine [extracellular space] => Sodium [cytosol] + Thymidine [cytosol] | several | - | k79_104_162 | -
Thymine reversible transport via facilated diffusion | Thymine [extracellular space] <=> Thymine [cytosol] | several | - | k79_90_67 | -
Uracil transport via facilated diffusion | Uracil [extracellular space] <=> Uracil [cytosol] | several | - | k79_37_24 or k79_90_67 | -
Uridine transport in via proton symport | H+ [extracellular space] + Uridine [extracellular space] => H+ [cytosol] + Uridine [cytosol] | several | - | k79_104_162 | -
D xylose reversible transport | D-Xylose [extracellular space] <=> D-Xylose [cytosol] | several | - | k79_103_30 or (k79_85_78 and k79_85_80) | -

Genes: k79_90_73, k79_83_73, k79_83_74, k79_116_44, k79_44_52, k79_85_37, k79_109_78, k79_73_122, k79_12_134, k79_44_57, k79_104_162, k79_110_33, k79_44_30, k79_104_148, k79_44_62, k79_60_70, k79_78_1, k79_78_2, k79_78_3, k79_90_79, k79_73_103, k79_121_92, k79_12_30, k79_85_79, k79_57_28, k79_57_29, k79_85_78, k79_85_80, k79_90_67, k79_37_8, k79_121_66, k79_104_93, k79_59_3, k79_67_2, k79_67_3, k79_101_32, k79_117_22, k79_12_142, k79_77_2, k79_123_24, k79_115_2, k79_37_24, k79_103_30